Lipopolysaccharide biosynthesis in Thiomicrospira crunogena (strain XCL-2)
Subsystem of Path2Models BMID000000140611, a genome-scale metabolic model of Thiomicrospira crunogena (strain XCL-2). It holds 18 reactions and 30 genes.
The model assigns no subsystems; reactions are grouped by the KEGG pathway of their KEGG reaction, so a group may be only a fragment of its pathway. Arrows are two-way because the pipeline did not curate directions.

- sedoheptulose 7-phosphate(2-) <-> D-glycero-beta-D-manno-heptose 7-phosphate in the intracellular. D-glycero-beta-D-manno-heptose-7-phosphate aldose-ketose-isomerase (EC 5.3.1.28), encoded by Tcr_0506.
- H(+) + D-glycero-beta-D-manno-heptose 1,7-bisphosphate + ADP <-> D-glycero-beta-D-manno-heptose 7-phosphate + ATP in the intracellular. ATP:D-glycero-beta-D-manno-heptose 7-phosphate 1-phosphotransferase (EC 2.7.1.167), encoded by Tcr_0505.
- (KDO)2-(lauroyl)-lipid IVA + holo-[acyl-carrier protein] <-> a dodecanoyl-[acp] + (KDO)2-lipid IVA in the intracellular. R05146 (EC 2.3.1.-), encoded by Tcr_0183 or Tcr_1520.
- H(+) + CMP + (KDO)2-lipid IVA <-> (KDO)-lipid IVA + CMP-3-deoxy-D-manno-octulosonate in the intracellular. CMP-3-deoxy-D-manno-oct-2-ulosonate:(KDO)-lipid IVA 3-deoxy-D-manno-oct-2-ulosonate transferase (EC 2.4.99.13), encoded by Tcr_0502 or Tcr_2142 or MetaCyc_GHE8_508_MONOMER.
- H(+) + diphosphate(3-) + CMP-3-deoxy-D-manno-octulosonate <-> CTP(3-) + 3-deoxy-D-manno-octulosonate in the intracellular. CTP:3-deoxy-D-manno-octulosonate cytidylyltransferase (EC 2.7.7.38), encoded by Tcr_0960 or Tcr_2141 or MetaCyc_GHE8_981_MONOMER or MetaCyc_GHE8_2199_MONOMER.
- phosphate + 3-deoxy-D-manno-octulosonate <-> 8-phosphonato-3-deoxy-D-manno-oct-2-ulosonate(3-) + H2O in the intracellular. 3-Deoxy-D-manno-octulosonate-8-phosphate 8-phosphohydrolase (EC 3.1.3.45), encoded by Tcr_0976 or MetaCyc_GHE8_997_MONOMER.
- D-arabinose 5-phosphate + H2O + phosphoenolpyruvate <-> 8-phosphonato-3-deoxy-D-manno-oct-2-ulosonate(3-) + phosphate in the intracellular. phosphoenolpyruvate:D-arabinose-5-phosphate C-(1-carboxyvinyl)transferase (phosphate-hydrolysing, 2-carboxy-2-oxoethyl-forming) (EC 2.5.1.55, 4.1.2.16), encoded by Tcr_1261 or MetaCyc_GHE8_1294_MONOMER.
- H(+) + (KDO)-lipid IVA + CMP <-> lipid IVA(4-) + CMP-3-deoxy-D-manno-octulosonate in the intracellular. CMP-3-deoxy-D-manno-oct-2-ulosonate:lipid IVA 3-deoxy-D-manno-oct-2-ulosonate transferase (EC 2.4.99.12), encoded by Tcr_0502 or Tcr_2142 or MetaCyc_GHE8_508_MONOMER or MetaCyc_GHE8_2200_MONOMER.
- H(+) + lipid IVA(4-) + ADP <-> lipid A disaccharide + ATP in the intracellular. ATP:2,3,2',3'-tetrakis(3-hydroxytetradecanoyl)-D-glucosaminyl-beta-D-1,6-glucosaminyl-alpha-phosphate 4-O'-phosphotransferase (EC 2.7.1.130), encoded by Tcr_0958 or MetaCyc_GHE8_979_MONOMER.
- H(+) + lipid A disaccharide + UDP <-> UDP-2,3-bis(3-hydroxytetradecanoyl)-D-glucosamine(2-) + lipid X(2-) in the intracellular. UDP-2,3-bis(3-hydroxytetradecanoyl)glucosamine:2,3-bis-(3-hydroxytetradecanoyl)-alpha-D-glucosaminyl-1-phosphate 2,3-bis(3-hydroxytetradecanoyl)-glucosaminyltransferase (EC 2.4.1.182), encoded by Tcr_1273 or MetaCyc_GHE8_1306_MONOMER.
- 2 H(+) + lipid X(2-) + UMP(2-) <-> UDP-2,3-bis(3-hydroxytetradecanoyl)-D-glucosamine(2-) + H2O in the intracellular. UDP-2,3-bis[(3R)-3-hydroxymyristoyl]-alpha-D-glucosamine 2,3-bis[(3R)-3-hydroxymyristoyl]-beta-D-glucosaminyl 1-phosphate phosphohydrolase (EC 3.6.1.54), encoded by Tcr_0919 or MetaCyc_GHE8_940_MONOMER.
- UDP-2,3-bis(3-hydroxytetradecanoyl)-D-glucosamine(2-) + holo-[acyl-carrier protein] <-> (3R)-3-Hydroxytetradecanoyl-[acyl-carrier protein] + UDP-3-O-[(3R)-3-hydroxytetradecanoyl]-D-glucosamine(1-) in the intracellular. (3R)-3-hydroxymyristoyl-[acyl-carrier protein]:UDP-3-O-[(3R)-3-hydroxymyristoyl]-alpha-D-glucosamine N-acetyltransferase (EC 2.3.1.191), encoded by Tcr_1276.
- UDP-3-O-[(3R)-3-hydroxytetradecanoyl]-N-acetyl-alpha-D-glucosamine + holo-[acyl-carrier protein] <-> (3R)-3-Hydroxytetradecanoyl-[acyl-carrier protein] + UDP-N-acetyl-alpha-D-glucosamine(2-) in the intracellular. (R)-3-Hydroxytetradecanoly-[acyl-carrier-protein]:UDP-N-acetyl-glucosamine 3-O-(3-hydroxytetradecanoyl)transferase (EC 2.3.1.129), encoded by Tcr_1274.
- H2O + UDP-3-O-[(3R)-3-hydroxytetradecanoyl]-N-acetyl-alpha-D-glucosamine <-> UDP-3-O-[(3R)-3-hydroxytetradecanoyl]-D-glucosamine(1-) + acetate in the intracellular. UDP-3-O-[(3R)-3-hydroxymyristoyl]-N-acetylglucosamine amidohydrolase (EC 3.5.1.108), encoded by Tcr_0588 or MetaCyc_GHE8_598_MONOMER.
- sedoheptulose 7-phosphate(2-) <-> D-glycero-alpha-D-manno-heptose 7-phosphate in the intracellular. D-glycero-alpha-D-manno-heptose 7-phosphate aldose-ketose-isomerase (EC 5.3.1.28), encoded by Tcr_0506.
- D-glycero-beta-D-manno-heptose 1,7-bisphosphate + H2O <-> D-glycero-beta-D-manno-heptose 1-phosphate + phosphate in the intracellular. D-glycero-beta-D-manno-heptose 1,7-bisphosphate 7-phosphohydrolase (EC 3.1.3.82), encoded by MetaCyc_GHE8_360_MONOMER.
- H(+) + D-glycero-beta-D-manno-heptose 1-phosphate + ATP <-> diphosphate(3-) + ADP-D-glycero-D-manno-heptose(2-) in the intracellular. ATP:D-glycero-beta-D-manno-heptose 1-phosphate adenylyltransferase (EC 2.7.7.70), encoded by Tcr_0505 or MetaCyc_GHE8_511_MONOMER.
- ADP-D-glycero-D-manno-heptose(2-) <-> ADP-L-glycero-beta-D-manno-heptose in the intracellular. ADP-D-glycero-D-manno-heptose 6-epimerase (EC 5.1.3.20), encoded by Tcr_1517 or MetaCyc_GHE8_1559_MONOMER.

Genes: Tcr_0960, Tcr_2141, MetaCyc_GHE8_981_MONOMER, MetaCyc_GHE8_2199_MONOMER, Tcr_0976, MetaCyc_GHE8_997_MONOMER, Tcr_0958, MetaCyc_GHE8_979_MONOMER, Tcr_1273, MetaCyc_GHE8_1306_MONOMER, Tcr_0506, Tcr_0505, MetaCyc_GHE8_511_MONOMER, Tcr_0183, Tcr_1520, Tcr_0502, Tcr_2142, MetaCyc_GHE8_508_MONOMER, MetaCyc_GHE8_2200_MONOMER, Tcr_1517, MetaCyc_GHE8_1559_MONOMER, Tcr_0919, MetaCyc_GHE8_940_MONOMER, Tcr_1261, MetaCyc_GHE8_1294_MONOMER, Tcr_1276, Tcr_0588, MetaCyc_GHE8_598_MONOMER, Tcr_1274, MetaCyc_GHE8_360_MONOMER